One subsystem of 160491.19 (emmamglass/PATHGENN), a genome-scale metabolic model of Streptococcus pyogenes str. Manfredo: 12 reactions and 14 genes.
The model file names no subsystems; reactions are grouped by the subsystem or pathway that their identifiers have in BiGG, VMH, KEGG or MetaCyc, so a group may be only a fragment of its pathway.
Gene identifiers with a prefix, such as spm:spyM18_1605, appear to be sequence matches in KEGG and can belong to other species.

1. D-Glucoside glucohydrolase, EC 3.2.1.21
   D-Glucoside + H2O <-> D-Glucose + ROH  (cytosol)
   Genes: spm:spyM18_1605 or noa:BKM31_32915

2. Cellobiose Glucohydrolase, EC 3.2.1.21
   CELB + H2O <-> 2 beta-D-Glucose  (cytosol)
   Genes: spm:spyM18_1605 or noa:BKM31_32915

3. Isomaltose 6-alpha-D-glucanohydrolase, EC 3.2.1.10
   Brachiose + H2O <-> beta-D-Glucose + ALPHA-D-GLUCOSE  (cytosol)
   Genes: tur:AT726_07565

4. R06088, EC 3.2.1.20, 3.2.1.26, 3.2.1.48
   H2O + Sucrose <-> FRUCTOSE + ALPHA-D-GLUCOSE  (cytosol)
   Genes: kpj:N559_3834 or spf:SpyM50307

5. Alpha,Alpha-Trehalose-6-Phosphate Phosphoglucohydrolase, EC 3.2.1.122
   H2O + Trehalose 6-phosphate <-> ALPHA-D-GLUCOSE + 6-O-phosphonato-alpha-D-glucopyranose  (cytosol)
   Genes: spf:SpyM51742

6. Hexokinase, EC 2.7.1.1, 2.7.1.4
   ATP + FRUCTOSE <-> ADP + H+ + 6-O-phosphonato-beta-D-fructofuranose  (cytosol)
   Genes: spyh:L897_07400

7. beta-D-Glucose 1-phosphate 1,6-phosphomutase, EC 5.4.2.6
   beta-D-Glucose 1-phosphate <-> beta-D-Glucose 6-phosphate  (cytosol)
   Genes: spat:A0O21_02840

8. rxn11965, EC 2.7.1.69
   TRHL + Protein N-pros-phosphohistidine <-> Trehalose 6-phosphate + Protein histidine  (cytosol)
   Genes: spf:SpyM51743

9. R06212, EC 2.7.1.69
   Sucrose + Protein N-pros-phosphohistidine <-> 6-Phosphosucrose + Protein histidine  (cytosol)
   Genes: spf:SpyM50308

10. Beta-Fructofuranosidase, EC 3.2.1.26
   H2O + 6-Phosphosucrose <-> D-Fructose + D-glucose-6-phosphate  (cytosol)
   Genes: kpj:N559_3834 or spf:SpyM50307

11. Protein-N(pai)-phosphohistidine:sugar N(pai)-phosphotransferase, EC 2.7.1.69
   Maltose + Protein N-pros-phosphohistidine <-> maltose-6-phosphate + Protein histidine  (cytosol)
   Genes: spf:SpyM51662

12. 1,4-alpha-D-Glucan:orthophosphate alpha-D-glucosyltransferase, EC 2.4.1.1
   Amylose + Glucose-1-phosphate <-> Starch + Phosphate  (cytosol)
   Genes: spm:spyM18_1312 or axl:AXY_17360 or spf:SpyM50805

Subsystem: Starch and sucrose metabolism